Reactions with no subsystem in Neisseria gonorrhoeae FA 1090 (part 2 of 3)
Subsystem of Neisseria gonorrhoeae FA 1090 SEED model (ModelSEED/ProjectNotebooks), a genome-scale metabolic model of Neisseria gonorrhoeae FA 1090. It holds 479 reactions and 278 genes.

147. Phospholipase A2 (phosphatidylglycerol, n-C12:0) (periplasm) (rxn09158), EC 3.1.1.4
   H2O + Phosphatidylglycerol didodecanoyl <=> H+ + ddca + 1-Acyl-sn-glycero-3-phosphoglycerol dodecanoyl  (cytosol)
   Genes: peg.1509

148. Phospholipase A1 (phosphatidylethanolamine, n-C12:0) (periplasm) (rxn09130), EC 3.1.1.32
   H2O + phosphatidylethanolamine didodecanoyl <=> H+ + ddca + 2-Acyl-sn-glycero-3-phosphoethanolamine dodecanoyl  (cytosol)
   Genes: peg.1509

149. Phospholipase A2 (phosphatidylethanolamine, n-C12:0) (periplasm) (rxn09151), EC 3.1.1.4
   H2O + phosphatidylethanolamine didodecanoyl <=> H+ + ddca + 1-Acyl-sn-glycero-3-phosphoethanolamine dodecanoyl  (cytosol)
   Genes: peg.1509

150. Phospholipase A1 (phosphatidate, n-C12:0) (periplasm) (rxn09123), EC 3.1.1.32
   H2O + 1,2-didodecanoyl-sn-glycerol 3-phosphate <=> H+ + ddca + 2-dodecanoyl-sn-glycerol 3-phosphate  (cytosol)
   Genes: peg.1509

151. Phospholipase A1 (phosphatidylglycerol, n-C12:0) (periplasm) (rxn09137), EC 3.1.1.32
   H2O + Phosphatidylglycerol didodecanoyl <=> H+ + ddca + 2-Acyl-sn-glycero-3-phosphoglycerol dodecanoyl  (cytosol)
   Genes: peg.1509

152. Phospholipase A2 (phosphatidate, n-C12:0) (periplasm) (rxn09144), EC 3.1.1.4
   H2O + 1,2-didodecanoyl-sn-glycerol 3-phosphate <=> H+ + ddca + 1-dodecanoyl-sn-glycerol 3-phosphate  (cytosol)
   Genes: peg.1509

153. Phosphatidylserine syntase (n-C12:0) (rxn09205), EC 2.7.8.8
   L-Serine + CDP-1,2-didodecanoylglycerol => CMP + H+ + phosphatidylserine didodecanoyl  (cytosol)
   Genes: peg.348

154. Phosphatidylserine decarboxylase (n-C12:0) (rxn09197), EC 4.1.1.65
   2 H+ + phosphatidylserine didodecanoyl <=> CO2 + phosphatidylethanolamine didodecanoyl  (cytosol)
   Genes: peg.1064

155. diacylglycerol kinase (n-C12:0) (rxn08294), EC 2.7.1.107
   ATP + 1,2-Diacyl-sn-glycerol didodecanoyl <=> ADP + 1,2-didodecanoyl-sn-glycerol 3-phosphate  (cytosol)
   Genes: peg.1075

156. Phosphatidylglycerol synthase (n-C16:1) (rxn09112), EC 2.7.8.5
   Glycerol-3-phosphate + CDP-1,2-dihexadec-9-enoylglycerol <=> CMP + Phosphatidylglycerophosphate dihexadec-9-enoyl  (cytosol)
   Genes: peg.1068

157. phosphatidylglycerol phosphate phosphatase (n-C16:1) (rxn09105), EC 3.1.3.27
   H2O + Phosphatidylglycerophosphate dihexadec-9-enoyl => Phosphate + H+ + Phosphatidylglycerol dihexadec-9-enoyl  (cytosol)
   Genes: peg.1648

158. Phospholipase A1 (phosphatidylglycerol, n-C16:1) (periplasm) (rxn09141), EC 3.1.1.32
   H2O + Phosphatidylglycerol dihexadec-9-enoyl <=> H+ + hexadecenoate + 2-Acyl-sn-glycero-3-phosphoglycerol hexadec-9-enoyl  (cytosol)
   Genes: peg.1509

159. Phospholipase A1 (phosphatidylethanolamine, n-C16:1) (periplasm) (rxn09134), EC 3.1.1.32
   H2O + phosphatidylethanolamine dihexadec-9enoyl <=> H+ + hexadecenoate + 2-Acyl-sn-glycero-3-phosphoethanolamine hexadec-9-enoyl  (cytosol)
   Genes: peg.1509

160. Phospholipase A1 (phosphatidate, n-C16:1) (periplasm) (rxn09127), EC 3.1.1.32
   H2O + 1,2-dihexadec-9-enoyl-sn-glycerol 3-phosphate <=> H+ + hexadecenoate + 2-hexadec-9-enoyl-sn-glycerol 3-phosphate  (cytosol)
   Genes: peg.1509

161. fatty-acid--CoA ligase (hexadecenoate), peroxisomal (rxn09450), EC 6.2.1.3
   ATP + CoA + H+ + hexadecenoate => PPi + AMP + Hexadecenoyl-CoA  (cytosol)
   Genes: (peg.1072) or (peg.218)

162. Phospholipase A2 (phosphatidate, n-C16:1) (periplasm) (rxn09148), EC 3.1.1.4
   H2O + 1,2-dihexadec-9-enoyl-sn-glycerol 3-phosphate <=> H+ + hexadecenoate + 1-hexadec-9-enoyl-sn-glycerol 3-phosphate  (cytosol)
   Genes: peg.1509

163. Phospholipase A2 (phosphatidylethanolamine, n-C16:1) (periplasm) (rxn09155), EC 3.1.1.4
   H2O + phosphatidylethanolamine dihexadec-9enoyl <=> H+ + hexadecenoate + 1-Acyl-sn-glycero-3-phosphoethanolamine hexadec-9-enoyl  (cytosol)
   Genes: peg.1509

164. Phospholipase A2 (phosphatidylglycerol, n-C16:1) (periplasm) (rxn09162), EC 3.1.1.4
   H2O + Phosphatidylglycerol dihexadec-9-enoyl <=> H+ + hexadecenoate + 1-Acyl-sn-glycero-3-phosphoglycerol hexadec-9-enoyl  (cytosol)
   Genes: peg.1509

165. 1-hexadec-7-enoyl-sn-glycerol 3-phosphate O-acyltransferase (n-C16:1) (rxn08087), EC 2.3.1.51
   Hexadecenoyl-ACP + 1-hexadec-9-enoyl-sn-glycerol 3-phosphate => ACP + 1,2-dihexadec-9-enoyl-sn-glycerol 3-phosphate  (cytosol)
   Genes: (peg.1994) or (peg.448)

166. CDP-diacylglycerol synthetase (n-C16:1) (rxn08310), EC 2.7.7.41
   CTP + 1,2-dihexadec-9-enoyl-sn-glycerol 3-phosphate <=> PPi + CDP-1,2-dihexadec-9-enoylglycerol  (cytosol)
   Genes: peg.1381

167. Phosphatidylserine syntase (n-C16:1) (rxn09209), EC 2.7.8.8
   L-Serine + CDP-1,2-dihexadec-9-enoylglycerol => CMP + H+ + phosphatidylserine dihexadec-9-enoyl  (cytosol)
   Genes: peg.348

168. Phosphatidylserine decarboxylase (n-C16:1) (rxn09201), EC 4.1.1.65
   2 H+ + phosphatidylserine dihexadec-9-enoyl <=> CO2 + phosphatidylethanolamine dihexadec-9enoyl  (cytosol)
   Genes: peg.1064

169. diacylglycerol kinase (n-C16:1) (rxn08298), EC 2.7.1.107
   ATP + 1,2-Diacyl-sn-glycerol dihexadec-9-enoyl <=> ADP + 1,2-dihexadec-9-enoyl-sn-glycerol 3-phosphate  (cytosol)
   Genes: peg.1075

170. glycerol-3-phosphate acyltransferase (C18:0) (rxn08551), EC 2.3.1.15
   Glycerol-3-phosphate + Octadecanoyl-ACP => ACP + 1-octadecanoyl-sn-glycerol 3-phosphate  (cytosol)
   Genes: peg.1555 and peg.187

171. glycerol-3-phosphate acyltransferase (C14:0) (rxn08547), EC 2.3.1.15
   Glycerol-3-phosphate + Myristoyl-ACP => ACP + 1-tetradecanoyl-sn-glycerol 3-phosphate  (cytosol)
   Genes: peg.1555 and peg.187

172. Phospholipase A2 (phosphatidate, n-C14:0) (periplasm) (rxn09145), EC 3.1.1.4
   H2O + 1,2-ditetradecanoyl-sn-glycerol 3-phosphate <=> H+ + Myristic acid + 1-tetradecanoyl-sn-glycerol 3-phosphate  (cytosol)
   Genes: peg.1509

173. Phospholipase A2 (phosphatidylethanolamine, n-C14:0) (periplasm) (rxn09152), EC 3.1.1.4
   H2O + phosphatidylethanolamine ditetradecanoyl <=> H+ + Myristic acid + 1-Acyl-sn-glycero-3-phosphoethanolamine tetradecanoyl  (cytosol)
   Genes: peg.1509

174. Phospholipase A1 (phosphatidate, n-C14:0) (periplasm) (rxn09124), EC 3.1.1.32
   H2O + 1,2-ditetradecanoyl-sn-glycerol 3-phosphate <=> H+ + Myristic acid + 2-tetradecanoyl-sn-glycerol 3-phosphate  (cytosol)
   Genes: peg.1509

175. Phospholipase A2 (phosphatidylglycerol, n-C14:0) (periplasm) (rxn09159), EC 3.1.1.4
   H2O + Phosphatidylglycerol ditetradecanoyl <=> H+ + Myristic acid + 1-Acyl-sn-glycero-3-phosphoglycerol tetradecanoyl  (cytosol)
   Genes: peg.1509

176. Phospholipase A1 (phosphatidylethanolamine, n-C14:0) (periplasm) (rxn09131), EC 3.1.1.32
   H2O + phosphatidylethanolamine ditetradecanoyl <=> H+ + Myristic acid + 2-Acyl-sn-glycero-3-phosphoethanolamine tetradecanoyl  (cytosol)
   Genes: peg.1509

177. Phospholipase A1 (phosphatidylglycerol, n-C14:0) (periplasm) (rxn09138), EC 3.1.1.32
   H2O + Phosphatidylglycerol ditetradecanoyl <=> H+ + Myristic acid + 2-Acyl-sn-glycero-3-phosphoglycerol tetradecanoyl  (cytosol)
   Genes: peg.1509

178. fatty-acid--CoA ligase (tetradecanoate) (rxn05736), EC 6.2.1.3
   ATP + CoA + H+ + Myristic acid => PPi + AMP + Myristoyl-CoA  (cytosol)
   Genes: (peg.1072) or (peg.218)

179. myristoyl-1-acylglycerol-3-phosphate O-acyltransferase (rxn10212), EC 2.3.1.51
   Myristoyl-CoA + 1-tetradecanoyl-sn-glycerol 3-phosphate => CoA + 1,2-ditetradecanoyl-sn-glycerol 3-phosphate  (cytosol)
   Genes: (peg.1994) or (peg.448)

180. CDP-diacylglycerol synthetase (n-C14:0) (rxn08307), EC 2.7.7.41
   CTP + 1,2-ditetradecanoyl-sn-glycerol 3-phosphate <=> PPi + CDP-1,2-ditetradecanoylglycerol  (cytosol)
   Genes: peg.1381

181. Phosphatidylserine syntase (n-C14:0) (rxn09206), EC 2.7.8.8
   L-Serine + CDP-1,2-ditetradecanoylglycerol => CMP + H+ + phosphatidylserine ditetradecanoyl  (cytosol)
   Genes: peg.348

182. Phosphatidylserine decarboxylase (n-C14:0) (rxn09198), EC 4.1.1.65
   2 H+ + phosphatidylserine ditetradecanoyl <=> CO2 + phosphatidylethanolamine ditetradecanoyl  (cytosol)
   Genes: peg.1064

183. Phosphatidylglycerol synthase (n-C14:0) (rxn09109), EC 2.7.8.5
   Glycerol-3-phosphate + CDP-1,2-ditetradecanoylglycerol <=> CMP + Phosphatidylglycerophosphate ditetradecanoyl  (cytosol)
   Genes: peg.1068

184. phosphatidylglycerol phosphate phosphatase (n-C14:0) (rxn09102), EC 3.1.3.27
   H2O + Phosphatidylglycerophosphate ditetradecanoyl => Phosphate + H+ + Phosphatidylglycerol ditetradecanoyl  (cytosol)
   Genes: peg.1648

185. diacylglycerol kinase (n-C14:0) (rxn08295), EC 2.7.1.107
   ATP + 1,2-Diacyl-sn-glycerol ditetradecanoyl <=> ADP + 1,2-ditetradecanoyl-sn-glycerol 3-phosphate  (cytosol)
   Genes: peg.1075

186. glycerol-3-phosphate acyltransferase (C16:1) (rxn08550), EC 2.3.1.15
   Glycerol-3-phosphate + Hexadecenoyl-ACP => ACP + 1-hexadec-9-enoyl-sn-glycerol 3-phosphate  (cytosol)
   Genes: peg.1555 and peg.187

187. isohexadecanoyl-glycerol-3-phosphate O-acyltransferase (rxn10210), EC 2.3.1.15
   Glycerol-3-phosphate + fa6coa => CoA + 1-isohexadecanoyl-sn-glycerol 3-phosphate  (cytosol)
   Genes: peg.1555 and peg.187

188. glycerol-3-phosphate acyltransferase (C18:1) (rxn08552), EC 2.3.1.15
   Glycerol-3-phosphate + Octadecenoyl-ACP => ACP + 1-octadec-11-enoyl-sn-glycerol 3-phosphate  (cytosol)
   Genes: peg.1555 and peg.187

189. glycerol-3-phosphate acyltransferase (C16:0) (rxn08549), EC 2.3.1.15
   Glycerol-3-phosphate + Palmitoyl-ACP => ACP + 1-hexadecanoyl-sn-glycerol 3-phosphate  (cytosol)
   Genes: peg.1555 and peg.187

190. isohexadecanoyl-CDPdiacylglycerol-serine O-phosphatidyltransferase (rxn10231), EC 2.7.8.8
   L-Serine + CDP-1,2-diisohexadecanoylglycerol => CMP + H+ + Diisohexadecanoylphosphatidylserine  (cytosol)
   Genes: peg.348

191. isohexadecanoyl-phosphatidylserine decarboxylase (rxn10237), EC 4.1.1.65
   2 H+ + Diisohexadecanoylphosphatidylserine <=> CO2 + Diisohexadecanoylphosphatidylethanolamine  (cytosol)
   Genes: peg.1064

192. isohexadecanoyl-Diacylglycerol kinase (rxn10258), EC 2.7.1.107
   ATP + 1,2-Diisohexadecanoyl-sn-glycerol <=> ADP + 1,2-diisohexadecanoyl-sn-glycerol 3-phosphate  (cytosol)
   Genes: peg.1075

193. 5-methyl-3-oxo-hexanoyl-ACP:NADP+ oxidoreductase (rxn05385), EC 1.1.1.0
   NADPH + H+ + 5-methyl-3-oxo-hexanoyl-ACP <=> NADP + 5-methyl-3-hydroxy-hexanoyl-ACP  (cytosol)
   Genes: peg.1503

194. 5-methyl-3-hydroxy-hexanoyl-ACP hydro-lyase (rxn05386), EC 4.2.1.0
   5-methyl-3-hydroxy-hexanoyl-ACP <=> H2O + 5-methyl-trans-hex-2-enoyl-ACP  (cytosol)
   Genes: peg.1387

195. 5-methyl-trans-hex-2-enoyl-ACP:NAD+ oxidoreductase (A-specific) (rxn05439), EC 1.3.1.0
   NADH + H+ + 5-methyl-trans-hex-2-enoyl-ACP => NAD + 5-methyl-hexanoyl-ACP  (cytosol)
   Genes: peg.1807

196. 5-methyl-hexanoyl-ACP:malonyl-[acyl-carrier-protein] C-acyltransferase (decarboxylating) (rxn05388), EC 2.3.1.0
   H+ + Malonyl-acyl-carrierprotein- + 5-methyl-hexanoyl-ACP => CO2 + ACP + 7-methyl-3-oxo-octanoyl-ACP  (cytosol)
   Genes: peg.1313 and peg.1553

197. 7-methyl-3-oxo-octanoyl-ACP:NADP+ oxidoreductase (rxn05389), EC 1.1.1.0
   NADPH + H+ + 7-methyl-3-oxo-octanoyl-ACP <=> NADP + 7-methyl-3-hydroxy-octanoyl-ACP  (cytosol)
   Genes: peg.1503

198. 7-methyl-3-hydroxy-octanoyl-ACP hydro-lyase (rxn05390), EC 4.2.1.0
   7-methyl-3-hydroxy-octanoyl-ACP <=> H2O + 7-methyl-trans-oct-2-enoyl-ACP  (cytosol)
   Genes: peg.1387

199. 7-methyl-trans-oct-2-enoyl-ACP:NAD+ oxidoreductase (A-specific) (rxn05440), EC 1.3.1.0
   NADH + H+ + 7-methyl-trans-oct-2-enoyl-ACP => NAD + 7-methyl-octanoyl-ACP  (cytosol)
   Genes: peg.1807

200. 7-methyl-octanoyl-ACP:malonyl-[acyl-carrier-protein] C-acyltransferase (decarboxylating) (rxn05392), EC 2.3.1.0
   H+ + Malonyl-acyl-carrierprotein- + 7-methyl-octanoyl-ACP => CO2 + ACP + 9-methyl-3-oxo-decanoyl-ACP  (cytosol)
   Genes: peg.1313 and peg.1553

201. 9-methyl-3-oxo-decanoyl-ACP:NADP+ oxidoreductase (rxn05393), EC 1.1.1.0
   NADPH + H+ + 9-methyl-3-oxo-decanoyl-ACP <=> NADP + 9-methyl-3-hydroxy-decanoyl-ACP  (cytosol)
   Genes: peg.1503

202. 9-methyl-3-hydroxy-decanoyl-ACP hydro-lyase (rxn05394), EC 4.2.1.0
   9-methyl-3-hydroxy-decanoyl-ACP <=> H2O + 9-methyl-trans-dec-2-enoyl-ACP  (cytosol)
   Genes: peg.1387

203. 9-methyl-trans-dec-2-enoyl-ACP:NAD+ oxidoreductase (A-specific) (rxn05441), EC 1.3.1.0
   NADH + H+ + 9-methyl-trans-dec-2-enoyl-ACP => NAD + 9-methyl-decanoyl-ACP  (cytosol)
   Genes: peg.1807

204. 9-methyl-decanoyl-ACP:malonyl-[acyl-carrier-protein] C-acyltransferase (decarboxylating) (rxn05396), EC 2.3.1.0
   H+ + Malonyl-acyl-carrierprotein- + 9-methyl-decanoyl-ACP => CO2 + ACP + 11-methyl-3-oxo-dodecanoyl-ACP  (cytosol)
   Genes: peg.1313 and peg.1553

205. 11-methyl-3-oxo-dodecanoyl-ACP:NADP+ oxidoreductase (rxn05397), EC 1.1.1.0
   NADPH + H+ + 11-methyl-3-oxo-dodecanoyl-ACP <=> NADP + 11-methyl-3-hydroxy-dodecanoyl-ACP  (cytosol)
   Genes: peg.1503

206. 11-methyl-3-hydroxy-dodecanoyl-ACP hydro-lyase (rxn05398), EC 4.2.1.0
   11-methyl-3-hydroxy-dodecanoyl-ACP <=> H2O + 11-methyl-trans-dodec-2-enoyl-ACP  (cytosol)
   Genes: peg.1387

207. 11-methyl-trans-dodec-2-enoyl-ACP:NAD+ oxidoreductase (A-specific) (rxn05442), EC 1.3.1.0
   NADH + H+ + 11-methyl-trans-dodec-2-enoyl-ACP => NAD + 11-methyl-dodecanoyl-ACP  (cytosol)
   Genes: peg.1807

208. 11-methyl-dodecanoyl-ACP:malonyl-[acyl-carrier-protein] C-acyltransferase (decarboxylating) (rxn05400), EC 2.3.1.0
   H+ + Malonyl-acyl-carrierprotein- + 11-methyl-dodecanoyl-ACP => CO2 + ACP + 13-methyl-3-oxo-tetra-decanoyl-ACP  (cytosol)
   Genes: peg.1313 and peg.1553

209. 13-methyl-3-oxo-tetra-decanoyl-ACP:NADP+ oxidoreductase (rxn05401), EC 1.1.1.0
   NADPH + H+ + 13-methyl-3-oxo-tetra-decanoyl-ACP <=> NADP + 13-methyl-3-hydroxy-tetra-decanoyl-ACP  (cytosol)
   Genes: peg.1503

210. 13-methyl-3-hydroxy-tetra-decanoyl-ACP hydro-lyase (rxn05402), EC 4.2.1.0
   13-methyl-3-hydroxy-tetra-decanoyl-ACP <=> H2O + 13-methyl-trans-tetra-dec-2-enoyl-ACP  (cytosol)
   Genes: peg.1387

211. 13-methyl-trans-tetra-dec-2-enoyl-ACP:NAD+ oxidoreductase (A-specific) (rxn05443), EC 1.3.1.0
   NADH + H+ + 13-methyl-trans-tetra-dec-2-enoyl-ACP => NAD + 13-methyl-tetra-decanoyl-ACP  (cytosol)
   Genes: peg.1807

212. 13-methyl-tetra-decanoyl-ACP:malonyl-[acyl-carrier-protein] C-acyltransferase (decarboxylating) (rxn05404), EC 2.3.1.0
   H+ + Malonyl-acyl-carrierprotein- + 13-methyl-tetra-decanoyl-ACP => CO2 + ACP + 15-methyl-3-oxo-hexa-decanoyl-ACP  (cytosol)
   Genes: peg.1313 and peg.1553

213. 15-methyl-3-oxo-hexa-decanoyl-ACP:NADP+ oxidoreductase (rxn05405), EC 1.1.1.0
   NADPH + H+ + 15-methyl-3-oxo-hexa-decanoyl-ACP <=> NADP + 15-methyl-3-hydroxy-hexa-decanoyl-ACP  (cytosol)
   Genes: peg.1503

214. 15-methyl-3-hydroxy-hexa-decanoyl-ACP hydro-lyase (rxn05406), EC 4.2.1.0
   15-methyl-3-hydroxy-hexa-decanoyl-ACP <=> H2O + 15-methyl-trans-hexa-dec-2-enoyl-ACP  (cytosol)
   Genes: peg.1387

215. 15-methyl-trans-hexa-dec-2-enoyl-ACP:NAD+ oxidoreductase (A-specific) (rxn05444), EC 1.3.1.0
   NADH + H+ + 15-methyl-trans-hexa-dec-2-enoyl-ACP => NAD + 15-methyl-hexa-decanoyl-ACP  (cytosol)
   Genes: peg.1807

216. 4-methyl-3-oxo-hexanoyl-ACP:NADP+ oxidoreductase (rxn05360), EC 1.1.1.0
   NADPH + H+ + 4-methyl-3-oxo-hexanoyl-ACP <=> NADP + 4-methyl-3-hydroxy-hexanoyl-ACP  (cytosol)
   Genes: peg.1503

217. 4-methyl-3-hydroxy-hexanoyl-ACP hydro-lyase (rxn05361), EC 4.2.1.0
   4-methyl-3-hydroxy-hexanoyl-ACP <=> H2O + 4-methyl-trans-hex-2-enoyl-ACP  (cytosol)
   Genes: peg.1387

218. 4-methyl-trans-hex-2-enoyl-ACP:NAD+ oxidoreductase (A-specific) (rxn05433), EC 1.3.1.0
   NADH + H+ + 4-methyl-trans-hex-2-enoyl-ACP => NAD + 4-methyl-hexanoyl-ACP  (cytosol)
   Genes: peg.1807

219. 4-methyl-hexanoyl-ACP:malonyl-[acyl-carrier-protein] C-acyltransferase (decarboxylating) (rxn05363), EC 2.3.1.0
   H+ + Malonyl-acyl-carrierprotein- + 4-methyl-hexanoyl-ACP => CO2 + ACP + 6-methyl-3-oxo-octanoyl-ACP  (cytosol)
   Genes: peg.1313 and peg.1553

220. 6-methyl-3-oxo-octanoyl-ACP:NADP+ oxidoreductase (rxn05364), EC 1.1.1.0
   NADPH + H+ + 6-methyl-3-oxo-octanoyl-ACP <=> NADP + 6-methyl-3-hydroxy-octanoyl-ACP  (cytosol)
   Genes: peg.1503

221. 6-methyl-3-hydroxy-octanoyl-ACP hydro-lyase (rxn05365), EC 4.2.1.0
   6-methyl-3-hydroxy-octanoyl-ACP <=> H2O + 6-methyl-trans-oct-2-enoyl-ACP  (cytosol)
   Genes: peg.1387

222. 6-methyl-trans-oct-2-enoyl-ACP:NAD+ oxidoreductase (A-specific) (rxn05434), EC 1.3.1.0
   NADH + H+ + 6-methyl-trans-oct-2-enoyl-ACP => NAD + 6-methyl-octanoyl-ACP  (cytosol)
   Genes: peg.1807

223. 6-methyl-octanoyl-ACP:malonyl-[acyl-carrier-protein] C-acyltransferase (decarboxylating) (rxn05367), EC 2.3.1.0
   H+ + Malonyl-acyl-carrierprotein- + 6-methyl-octanoyl-ACP => CO2 + ACP + 8-methyl-3-oxo-decanoyl-ACP  (cytosol)
   Genes: peg.1313 and peg.1553

224. 8-methyl-3-oxo-decanoyl-ACP:NADP+ oxidoreductase (rxn05368), EC 1.1.1.0
   NADPH + H+ + 8-methyl-3-oxo-decanoyl-ACP <=> NADP + 8-methyl-3-hydroxy-decanoyl-ACP  (cytosol)
   Genes: peg.1503

225. 8-methyl-3-hydroxy-decanoyl-ACP hydro-lyase (rxn05369), EC 4.2.1.0
   8-methyl-3-hydroxy-decanoyl-ACP <=> H2O + 8-methyl-trans-dec-2-enoyl-ACP  (cytosol)
   Genes: peg.1387

226. 8-methyl-trans-dec-2-enoyl-ACP:NAD+ oxidoreductase (A-specific) (rxn05435), EC 1.3.1.0
   NADH + H+ + 8-methyl-trans-dec-2-enoyl-ACP => NAD + 8-methyl-decanoyl-ACP  (cytosol)
   Genes: peg.1807

227. 8-methyl-decanoyl-ACP:malonyl-[acyl-carrier-protein] C-acyltransferase (decarboxylating) (rxn05371), EC 2.3.1.0
   H+ + Malonyl-acyl-carrierprotein- + 8-methyl-decanoyl-ACP => CO2 + ACP + 10-methyl-3-oxo-dodecanoyl-ACP  (cytosol)
   Genes: peg.1313 and peg.1553

228. 10-methyl-3-oxo-dodecanoyl-ACP:NADP+ oxidoreductase (rxn05372), EC 1.1.1.0
   NADPH + H+ + 10-methyl-3-oxo-dodecanoyl-ACP <=> NADP + 10-methyl-3-hydroxy-dodecanoyl-ACP  (cytosol)
   Genes: peg.1503

229. 10-methyl-3-hydroxy-dodecanoyl-ACP hydro-lyase (rxn05373), EC 4.2.1.0
   10-methyl-3-hydroxy-dodecanoyl-ACP <=> H2O + 10-methyl-trans-dodec-2-enoyl-ACP  (cytosol)
   Genes: peg.1387

230. 10-methyl-trans-dodec-2-enoyl-ACP:NAD+ oxidoreductase (A-specific) (rxn05436), EC 1.3.1.0
   NADH + H+ + 10-methyl-trans-dodec-2-enoyl-ACP => NAD + 10-methyl-dodecanoyl-ACP  (cytosol)
   Genes: peg.1807

231. 10-methyl-dodecanoyl-ACP:malonyl-[acyl-carrier-protein] C-acyltransferase (decarboxylating) (rxn05375), EC 2.3.1.0
   H+ + Malonyl-acyl-carrierprotein- + 10-methyl-dodecanoyl-ACP => CO2 + ACP + 12-methyl-3-oxo-tetra-decanoyl-ACP  (cytosol)
   Genes: peg.1313 and peg.1553

232. 12-methyl-3-oxo-tetra-decanoyl-ACP:NADP+ oxidoreductase (rxn05376), EC 1.1.1.0
   NADPH + H+ + 12-methyl-3-oxo-tetra-decanoyl-ACP <=> NADP + 12-methyl-3-hydroxy-tetra-decanoyl-ACP  (cytosol)
   Genes: peg.1503

233. 12-methyl-3-hydroxy-tetra-decanoyl-ACP hydro-lyase (rxn05377), EC 4.2.1.0
   12-methyl-3-hydroxy-tetra-decanoyl-ACP <=> H2O + 12-methyl-trans-tetra-dec-2-enoyl-ACP  (cytosol)
   Genes: peg.1387

234. 12-methyl-trans-tetra-dec-2-enoyl-ACP:NAD+ oxidoreductase (A-specific) (rxn05437), EC 1.3.1.0
   NADH + H+ + 12-methyl-trans-tetra-dec-2-enoyl-ACP => NAD + 12-methyl-tetra-decanoyl-ACP  (cytosol)
   Genes: peg.1807

235. 12-methyl-tetra-decanoyl-ACP:malonyl-[acyl-carrier-protein] C-acyltransferase (decarboxylating) (rxn05379), EC 2.3.1.0
   H+ + Malonyl-acyl-carrierprotein- + 12-methyl-tetra-decanoyl-ACP => CO2 + ACP + 14-methyl-3-oxo-hexa-decanoyl-ACP  (cytosol)
   Genes: peg.1313 and peg.1553

236. 14-methyl-3-oxo-hexa-decanoyl-ACP:NADP+ oxidoreductase (rxn05380), EC 1.1.1.0
   NADPH + H+ + 14-methyl-3-oxo-hexa-decanoyl-ACP <=> NADP + 14-methyl-3-hydroxy-hexa-decanoyl-ACP  (cytosol)
   Genes: peg.1503

237. 14-methyl-3-hydroxy-hexa-decanoyl-ACP hydro-lyase (rxn05381), EC 4.2.1.0
   14-methyl-3-hydroxy-hexa-decanoyl-ACP <=> H2O + 14-methyl-trans-hexa-dec-2-enoyl-ACP  (cytosol)
   Genes: peg.1387

238. 14-methyl-trans-hexa-dec-2-enoyl-ACP:NAD+ oxidoreductase (A-specific) (rxn05438), EC 1.3.1.0
   NADH + H+ + 14-methyl-trans-hexa-dec-2-enoyl-ACP => NAD + 14-methyl-hexa-decanoyl-ACP  (cytosol)
   Genes: peg.1807

239. 4-methyl-3-oxo-pentanoyl-ACP:NADP+ oxidoreductase (rxn05410), EC 1.1.1.0
   NADPH + H+ + 4-methyl-3-oxo-pentanoyl-ACP <=> NADP + 4-methyl-3-hydroxy-pentanoyl-ACP  (cytosol)
   Genes: peg.1503

240. 4-methyl-3-hydroxy-pentanoyl-ACP hydro-lyase (rxn05411), EC 4.2.1.0
   4-methyl-3-hydroxy-pentanoyl-ACP <=> H2O + 4-methyl-trans-pent-2-enoyl-ACP  (cytosol)
   Genes: peg.1387

241. 4-methyl-trans-pent-2-enoyl-ACP:NAD+ oxidoreductase (A-specific) (rxn05445), EC 1.3.1.0
   NADH + H+ + 4-methyl-trans-pent-2-enoyl-ACP => NAD + 4-methyl-pentanoyl-ACP  (cytosol)
   Genes: peg.1807

242. 4-methyl-pentanoyl-ACP:malonyl-[acyl-carrier-protein] C-acyltransferase (decarboxylating) (rxn05413), EC 2.3.1.0
   H+ + Malonyl-acyl-carrierprotein- + 4-methyl-pentanoyl-ACP => CO2 + ACP + 6-methyl-3-oxo-heptanoyl-ACP  (cytosol)
   Genes: peg.1313 and peg.1553

243. 6-methyl-3-oxo-heptanoyl-ACP:NADP+ oxidoreductase (rxn05414), EC 1.1.1.0
   NADPH + H+ + 6-methyl-3-oxo-heptanoyl-ACP <=> NADP + 6-methyl-3-hydroxy-heptanoyl-ACP  (cytosol)
   Genes: peg.1503

244. 6-methyl-3-hydroxy-heptanoyl-ACP hydro-lyase (rxn05415), EC 4.2.1.0
   6-methyl-3-hydroxy-heptanoyl-ACP <=> H2O + 6-methyl-trans-hept-2-enoyl-ACP  (cytosol)
   Genes: peg.1387

245. 6-methyl-trans-hept-2-enoyl-ACP:NAD+ oxidoreductase (A-specific) (rxn05446), EC 1.3.1.0
   NADH + H+ + 6-methyl-trans-hept-2-enoyl-ACP => NAD + 6-methyl-heptanoyl-ACP  (cytosol)
   Genes: peg.1807

246. 6-methyl-heptanoyl-ACP:malonyl-[acyl-carrier-protein] C-acyltransferase (decarboxylating) (rxn05417), EC 2.3.1.0
   H+ + Malonyl-acyl-carrierprotein- + 6-methyl-heptanoyl-ACP => CO2 + ACP + 8-methyl-3-oxo-nonanoyl-ACP  (cytosol)
   Genes: peg.1313 and peg.1553

247. 8-methyl-3-oxo-nonanoyl-ACP:NADP+ oxidoreductase (rxn05418), EC 1.1.1.0
   NADPH + H+ + 8-methyl-3-oxo-nonanoyl-ACP <=> NADP + 8-methyl-3-hydroxy-nonanoyl-ACP  (cytosol)
   Genes: peg.1503

248. 8-methyl-3-hydroxy-nonanoyl-ACP hydro-lyase (rxn05419), EC 4.2.1.0
   8-methyl-3-hydroxy-nonanoyl-ACP <=> H2O + 8-methyl-trans-non-2-enoyl-ACP  (cytosol)
   Genes: peg.1387

249. 8-methyl-trans-non-2-enoyl-ACP:NAD+ oxidoreductase (A-specific) (rxn05447), EC 1.3.1.0
   NADH + H+ + 8-methyl-trans-non-2-enoyl-ACP => NAD + 8-methyl-nonanoyl-ACP  (cytosol)
   Genes: peg.1807

250. 8-methyl-nonanoyl-ACP:malonyl-[acyl-carrier-protein] C-acyltransferase (decarboxylating) (rxn05421), EC 2.3.1.0
   H+ + Malonyl-acyl-carrierprotein- + 8-methyl-nonanoyl-ACP => CO2 + ACP + 10-methyl-3-oxo-undecanoyl-ACP  (cytosol)
   Genes: peg.1313 and peg.1553

251. 10-methyl-3-oxo-undecanoyl-ACP:NADP+ oxidoreductase (rxn05422), EC 1.1.1.0
   NADPH + H+ + 10-methyl-3-oxo-undecanoyl-ACP <=> NADP + 10-methyl-3-hydroxy-undecanoyl-ACP  (cytosol)
   Genes: peg.1503

252. 10-methyl-3-hydroxy-undecanoyl-ACP hydro-lyase (rxn05423), EC 4.2.1.0
   10-methyl-3-hydroxy-undecanoyl-ACP <=> H2O + 10-methyl-trans-undec-2-enoyl-ACP  (cytosol)
   Genes: peg.1387

253. 10-methyl-trans-undec-2-enoyl-ACP:NAD+ oxidoreductase (A-specific) (rxn05448), EC 1.3.1.0
   NADH + H+ + 10-methyl-trans-undec-2-enoyl-ACP => NAD + 10-methyl-undecanoyl-ACP  (cytosol)
   Genes: peg.1807

254. 10-methyl-undecanoyl-ACP:malonyl-[acyl-carrier-protein] C-acyltransferase (decarboxylating) (rxn05425), EC 2.3.1.0
   H+ + Malonyl-acyl-carrierprotein- + 10-methyl-undecanoyl-ACP => CO2 + ACP + 12-methyl-3-oxo-tridecanoyl-ACP  (cytosol)
   Genes: peg.1313 and peg.1553

255. 12-methyl-3-oxo-tridecanoyl-ACP:NADP+ oxidoreductase (rxn05426), EC 1.1.1.0
   NADPH + H+ + 12-methyl-3-oxo-tridecanoyl-ACP <=> NADP + 12-methyl-3-hydroxy-tridecanoyl-ACP  (cytosol)
   Genes: peg.1503

256. 12-methyl-3-hydroxy-tridecanoyl-ACP hydro-lyase (rxn05427), EC 4.2.1.0
   12-methyl-3-hydroxy-tridecanoyl-ACP <=> H2O + 12-methyl-trans-tridec-2-enoyl-ACP  (cytosol)
   Genes: peg.1387

257. 12-methyl-trans-tridec-2-enoyl-ACP:NAD+ oxidoreductase (A-specific) (rxn05449), EC 1.3.1.0
   NADH + H+ + 12-methyl-trans-tridec-2-enoyl-ACP => NAD + 12-methyl-tridecanoyl-ACP  (cytosol)
   Genes: peg.1807

258. 12-methyl-tridecanoyl-ACP:malonyl-[acyl-carrier-protein] C-acyltransferase (decarboxylating) (rxn05429), EC 2.3.1.0
   H+ + Malonyl-acyl-carrierprotein- + 12-methyl-tridecanoyl-ACP => CO2 + ACP + 14-methyl-3-oxo-pentadecanoyl-ACP  (cytosol)
   Genes: peg.1313 and peg.1553

259. 14-methyl-3-oxo-pentadecanoyl-ACP:NADP+ oxidoreductase (rxn05430), EC 1.1.1.0
   NADPH + H+ + 14-methyl-3-oxo-pentadecanoyl-ACP <=> NADP + 14-methyl-3-hydroxy-pentadecanoyl-ACP  (cytosol)
   Genes: peg.1503

260. 14-methyl-3-hydroxy-pentadecanoyl-ACP hydro-lyase (rxn05431), EC 4.2.1.0
   14-methyl-3-hydroxy-pentadecanoyl-ACP <=> H2O + 14-methyl-trans-pentadec-2-enoyl-ACP  (cytosol)
   Genes: peg.1387

261. 14-methyl-trans-pentadec-2-enoyl-ACP:NAD+ oxidoreductase (A-specific) (rxn05450), EC 1.3.1.0
   NADH + H+ + 14-methyl-trans-pentadec-2-enoyl-ACP => NAD + 14-methyl-pentadecanoyl-ACP  (cytosol)
   Genes: peg.1807

262. L-methionine S-oxide transport via ABC system (rxn05613)
   H2O [cytosol] + ATP [cytosol] + L-Methionine S-oxide [extracellular] => ADP [cytosol] + Phosphate [cytosol] + H+ [cytosol] + L-Methionine S-oxide [cytosol]
   Genes: peg.1414 and peg.1415 and peg.1416

263. L-methionine:oxidized-thioredoxin S-oxidoreductase (rxn06077), EC 1.8.4.13
   H2O + L-Methionine + trdox <=> L-Methionine S-oxide + trdrd  (cytosol)
   Genes: peg.1990

264. Ribonucleotide reductase: GDP (rxn05233), EC 1.17.4.1
   GDP + trdrd => H2O + dGDP + trdox  (cytosol)
   Genes: peg.450 and peg.451

265. ATP:nucleoside-diphosphate phosphatransferase (rxn01353), EC 2.7.4.6
   ATP + dGDP <=> ADP + dGTP  (cytosol)
   Genes: peg.396

266. DNA synthesis (rxn05294)
   0.884 dATP + 0.6692 dGTP + 0.6684 dCTP + 0.8807 TTP <=> 3.1023 PPi + DNA  (cytosol)
   Genes: peg.1111 and peg.1179 and peg.1218 and peg.1319 and peg.1421 and peg.1621 and peg.173 and peg.1978 and peg.316 and peg.436 and peg.471 and peg.504 and peg.537 and peg.777 and peg.815 and peg.894 and peg.962

267. Ribonucleotide reductase: ADP (rxn05231), EC 1.17.4.1
   ADP + trdrd => H2O + dADP + trdox  (cytosol)
   Genes: peg.450 and peg.451

268. guanylate kinase (GMP:dATP) (rxn09562), EC 2.7.4.8
   dATP + GMP <=> GDP + dADP  (cytosol)
   Genes: peg.1160

269. ATP:nucleoside-diphosphate phosphatransferase (rxn00839), EC 2.7.4.6
   ATP + dADP <=> ADP + dATP  (cytosol)
   Genes: peg.396

270. 2'-Deoxycytidine diphosphate:oxidized-thioredoxin 2'-oxidoreductase (rxn06076), EC 1.17.4.1
   CDP + trdrd => H2O + dCDP + trdox  (cytosol)
   Genes: peg.450 and peg.451

271. 2'-Deoxyuridine 5'-diphosphate:oxidized-thioredoxin (rxn06075), EC 1.17.4.1
   UDP + trdrd => H2O + dUDP + trdox  (cytosol)
   Genes: peg.450 and peg.451

272. ATP:dTMP phosphotransferase (rxn01517), EC 2.7.4.4
   ATP + dUMP <=> ADP + dUDP  (cytosol)
   Genes: peg.1829

273. hydrogen peroxide reductase (thioredoxin) (rxn09296), EC 1.11.1.-
   H2O2 + trdrd => 2 H2O + trdox  (cytosol)
   Genes: (peg.1782 and peg.711) or (peg.553 and peg.711)

274. succinate dehyrdogenase (rxn10126)
   FADH2 + Ubiquinone-8 => FAD + Ubiquinol-8  (cytosol)
   Genes: peg.361 and peg.362 and peg.363 and peg.364

275. Gly-Try aminopeptidase (rxn12847), EC 3.4.11.2
   H2O + Gly-Tyr <=> Glycine + L-Tyrosine  (cytosol)
   Genes: (peg.1086) or (peg.1838) or (peg.72)

276. Gly-Phe aminopeptidase (rxn12846), EC 3.4.11.2
   H2O + Gly-Phe <=> Glycine + L-Phenylalanine  (cytosol)
   Genes: (peg.1086) or (peg.1838) or (peg.72)

277. aminopeptidase (rxn12637), EC 3.4.11.2
   H2O + gly-asp-L <=> Glycine + L-Aspartate  (cytosol)
   Genes: (peg.1086) or (peg.1838) or (peg.72)

278. glycine reversible transport via sodium symport (rxn10537)
   Glycine [extracellular] + Na+ [extracellular] <=> Glycine [cytosol] + Na+ [cytosol]
   Genes: (peg.1138) or (peg.1390)

279. Gly-Leu aminopeptidase (rxn12845), EC 3.4.11.2
   H2O + Gly-Leu <=> Glycine + L-Leucine  (cytosol)
   Genes: (peg.1086) or (peg.1838) or (peg.72)

280. Protein synthesis (B. subtilis) (rxn05296)
   0.4928 L-Glutamate + 0.7723 Glycine + 0.5051 L-Alanine + 0.6114 L-Lysine + 0.2801 L-Aspartate + 0.3653 L-Arginine + 0.4928 L-Glutamine + 0.4091 L-Serine + 0.2145 L-Methionine + 0.1028 L-Tryptophan + 0.3329 L-Phenylalanine + 0.2097 L-Tyrosine + 0.1073 L-Cysteine + 0.6555 L-Leucine + 0.1546 L-Histidine + 0.3041 L-Proline + 0.2801 L-Asparagine + 0.5807 L-Valine + 0.3526 L-Threonine + 0.5107 L-Isoleucine <=> Protein  (cytosol)
   Genes: peg.1109 and peg.115 and peg.1228 and peg.131 and peg.1392 and peg.1404 and peg.1411 and peg.1431 and peg.1466 and peg.1468 and peg.1469 and peg.1470 and peg.1473 and peg.1474 and peg.1475 and peg.1476 and peg.1477 and peg.1478 and peg.1479 and peg.1480 and peg.1481 and peg.1482 and peg.1483 and peg.1484 and peg.1495 and peg.1496 and peg.1506 and peg.1507 and peg.1510 and peg.1533 and peg.1534 and peg.1535 and peg.1536 and peg.1537 and peg.1538 and peg.1539 and peg.1540 and peg.1541 and peg.1544 and peg.1545 and peg.1556 and peg.1565 and peg.1591 and peg.1592 and peg.1593 and peg.1628 and peg.1742 and peg.1817 and peg.1818 and peg.1831 and peg.1841 and peg.1842 and peg.1864 and peg.1914 and peg.1915 and peg.192 and peg.193 and peg.1954 and peg.290 and peg.343 and peg.345 and peg.346 and peg.473 and peg.486 and peg.488 and peg.489 and peg.490 and peg.494 and peg.560 and peg.562 and peg.571 and peg.608 and peg.719 and peg.770 and peg.863 and peg.964

281. aminopeptidase (rxn12635), EC 3.4.11.2
   H2O + Gly-Met <=> Glycine + L-Methionine  (cytosol)
   Genes: (peg.1086) or (peg.1838) or (peg.72)

282. Gly-Cys aminopeptidase (rxn12844), EC 3.4.11.2
   H2O + Gly-Cys <=> Glycine + L-Cysteine  (cytosol)
   Genes: (peg.1086) or (peg.1838) or (peg.72)

283. aminopeptidase (rxn12634)
   H2O + gly-glu-L <=> L-Glutamate + Glycine  (cytosol)
   Genes: (peg.1086) or (peg.1838) or (peg.72)

284. GLUt4i (rxn05298)
   L-Glutamate [extracellular] + Na+ [extracellular] <=> L-Glutamate [cytosol] + Na+ [cytosol]
   Genes: peg.1665

285. aminopeptidase (rxn12640)
   H2O + ala-L-glu-L <=> L-Glutamate + L-Alanine  (cytosol)
   Genes: (peg.1086) or (peg.1838) or (peg.72)

286. 4-Hydroxy-L-glutamate:2-oxoglutarate aminotransferase (rxn02339), EC 2.6.1.23
   2-Oxoglutarate + 4-Hydroxy-L-glutamate <=> L-Glutamate + 4-Hydroxy-2-oxoglutarate  (cytosol)
   Genes: peg.1430

287. 10-Formyltetrahydrofolate:L-glutamate ligase (ADP-forming) (rxn01210), EC 6.3.2.12
   ATP + L-Glutamate + 10-Formyltetrahydrofolate => ADP + Phosphate + H+ + 10-Formyl-THF-L-glutamate  (cytosol)
   Genes: peg.384

288. L-Glutamate:L-cysteine gamma-ligase (ADP-forming) (rxn00646), EC 6.3.2.2
   ATP + L-Glutamate + L-Cysteine => ADP + Phosphate + H+ + gamma-Glutamylcysteine  (cytosol)
   Genes: GAP FILLING

289. aminopeptidase (rxn12636)
   H2O + H+ + met-L-ala-L <=> L-Alanine + L-Methionine  (cytosol)
   Genes: (peg.1086) or (peg.1838) or (peg.72)

290. aminopeptidase (rxn12644), EC 3.4.11.2
   H2O + ala-L-Thr-L <=> L-Alanine + L-Threonine  (cytosol)
   Genes: (peg.1086) or (peg.1838) or (peg.72)

291. aminopeptidase (rxn12643), EC 3.4.11.2
   H2O + Ala-Leu <=> L-Alanine + L-Leucine  (cytosol)
   Genes: (peg.1086) or (peg.1838) or (peg.72)

292. aminopeptidase (rxn12642), EC 3.4.11.2
   H2O + Ala-His <=> L-Alanine + L-Histidine  (cytosol)
   Genes: (peg.1086) or (peg.1838) or (peg.72)

293. Sodium-alaninie symporter (rxn05215)
   L-Alanine [extracellular] + Na+ [extracellular] <=> L-Alanine [cytosol] + Na+ [cytosol]
   Genes: peg.1353

294. aminopeptidase (rxn12639), EC 3.4.11.2
   H2O + Ala-Gln <=> L-Alanine + L-Glutamine  (cytosol)
   Genes: (peg.1086) or (peg.1838) or (peg.72)

295. aminopeptidase (rxn12641), EC 3.4.13.18
   H2O + L-alanylglycine <=> Glycine + L-Alanine  (cytosol)
   Genes: (peg.1086) or (peg.1838) or (peg.72)

296. membrane alanyl aminopeptidase (rxn00650), EC 3.4.11.2
   H2O + Cys-Gly <=> Glycine + L-Cysteine  (cytosol)
   Genes: (peg.1086) or (peg.1838) or (peg.72)

297. aminopeptidase (rxn12646), EC 3.4.13.18
   H2O + Gly-Gln <=> Glycine + L-Glutamine  (cytosol)
   Genes: (peg.1086) or (peg.1838) or (peg.72)

298. aminopeptidase (rxn12645), EC 3.4.11.2
   H2O + gly-asn-L <=> Glycine + L-Asparagine  (cytosol)
   Genes: (peg.1086) or (peg.1838) or (peg.72)

299. Aminoacetic acid:oxygen oxidoreductase (deaminating) (rxn00269), EC 1.4.3.3
   H2O + O2 + Glycine => NH3 + H2O2 + Glyoxalate  (cytosol)
   Genes: peg.1879

300. Isocitrate glyoxylate-lyase (rxn00336), EC 4.1.3.1
   Isocitrate <=> Succinate + Glyoxalate  (cytosol)
   Genes: GAP FILLING

301. fumarate reductase (rxn08527), EC 1.3.99.1
   Fumarate + Menaquinol 8 <=> Succinate + Menaquinone 8  (cytosol)
   Genes: peg.361 and peg.362 and peg.363 and peg.364

302. fumarate reductase (rxn08528), EC 1.3.99.1
   Fumarate + 2-Demethylmenaquinol 8 <=> Succinate + 2-Demethylmenaquinone 8  (cytosol)
   Genes: peg.361 and peg.362 and peg.363 and peg.364

303. Succinate-semialdehyde:NAD+ oxidoreductase (rxn00508), EC 1.2.1.16
   H2O + NAD + 4-Oxobutanoate <=> NADH + Succinate + 2 H+  (cytosol)
   Genes: peg.609

304. Succinate-semialdehyde:NADP+ oxidoreductase (rxn00509), EC 1.2.1.16
   H2O + NADP + 4-Oxobutanoate <=> NADPH + Succinate + 2 H+  (cytosol)
   Genes: (peg.1242) or (peg.609)